One subsystem of iMM904_NADcorrected_1127_FTHFLm (tlawrence3/Tasmanian-Devil), a genome-scale metabolic model of Saccharomyces cerevisiae S288C: 12 reactions and 2 genes.

reaction | equation | compartment | EC | gene rule | PMID
inositol phosphorylceramide ceramide 1 24C phospholipase C | H2O + 0.01 Inositol phosphorylceramide ceramide 1 24C yeast specific → Ceramide 1 Sphinganinen C240 + H + 1D myo Inositol 1 phosphate | cytoplasm | - | ISC1 | -
Inositol phosphorylceramide synthase ceramide 1 24C yeast specific | Ceramide 1 Sphinganinen C240 + 0.01 phosphatidyl 1D myo inositol yeast specific → 0.01 1 2 Diacylglycerol yeast specific + 0.01 Inositol phosphorylceramide ceramide 1 24C yeast specific | cytoplasm | - | AUR1 | -
inositol phosphorylceramide ceramide 1 26C phospholipase C | H2O + 0.01 Inositol phosphorylceramide ceramide 1 26C yeast specific → Ceramide 1 Sphinganinen C260 + H + 1D myo Inositol 1 phosphate | cytoplasm | - | ISC1 | -
Inositol phosphorylceramide synthase ceramide 1 26C yeast specific | Ceramide 1 Sphinganinen C260 + 0.01 phosphatidyl 1D myo inositol yeast specific → 0.01 1 2 Diacylglycerol yeast specific + 0.01 Inositol phosphorylceramide ceramide 1 26C yeast specific | cytoplasm | - | AUR1 | -
inositol phosphorylceramide ceramide 2 24C phospholipase C | H2O + 0.01 Inositol phosphorylceramide ceramide 2 24C yeast specific → Ceramide 2 Phytosphingosinen C240 + H + 1D myo Inositol 1 phosphate | cytoplasm | - | ISC1 | -
Inositol phosphorylceramide synthase ceramide 2 24C yeast specific | Ceramide 2 Phytosphingosinen C240 + 0.01 phosphatidyl 1D myo inositol yeast specific → 0.01 1 2 Diacylglycerol yeast specific + 0.01 Inositol phosphorylceramide ceramide 2 24C yeast specific | cytoplasm | - | AUR1 | -
inositol phosphorylceramide ceramide 2 26C phospholipase C | H2O + 0.01 Inositol phosphorylceramide ceramide 2 26C yeast specific → Ceramide 2 Phytosphingosinen C260 + H + 1D myo Inositol 1 phosphate | cytoplasm | - | ISC1 | -
Inositol phosphoryceramide synthase ceramide 2 26C yeast specific | Ceramide 2 Phytosphingosinen C260 + 0.01 phosphatidyl 1D myo inositol yeast specific → 0.01 1 2 Diacylglycerol yeast specific + 0.01 Inositol phosphorylceramide ceramide 2 26C yeast specific | cytoplasm | - | AUR1 | -
inositol phosphorylceramide ceramide 3 24C phospholipase C | H2O + 0.01 Inositol phosphorylceramide ceramide 3 24C yeast specific → Ceramide 3 Phytosphingosinen C240OH + H + 1D myo Inositol 1 phosphate | cytoplasm | - | ISC1 | -
Inositol phosphorylceramide synthase ceramide 3 24C yeast specific | Ceramide 3 Phytosphingosinen C240OH + 0.01 phosphatidyl 1D myo inositol yeast specific → 0.01 1 2 Diacylglycerol yeast specific + 0.01 Inositol phosphorylceramide ceramide 3 24C yeast specific | cytoplasm | - | AUR1 | -
inositol phosphorylceramide ceramide 3 26C phospholipase C | H2O + 0.01 Inositol phosphorylceramide ceramide 3 26C yeast specific → Ceramide 3 Phytosphingosinen C260OH + H + 1D myo Inositol 1 phosphate | cytoplasm | - | ISC1 | -
Inositol phosphorylceramide synthase ceramide 3 26C yeast specific | Ceramide 3 Phytosphingosinen C260OH + 0.01 phosphatidyl 1D myo inositol yeast specific → 0.01 1 2 Diacylglycerol yeast specific + 0.01 Inositol phosphorylceramide ceramide 3 26C yeast specific | cytoplasm | - | AUR1 | -

Genes: ISC1, AUR1

Subsystem: Sphingolipid Metabolism